gluconeogenesis III in Roseburia inulinivorans DSM 16841
Subsystem of Generated by homology with MetaCyc database (JunGeng/Microbiota-D3), a genome-scale metabolic model of Roseburia inulinivorans DSM 16841. It holds 7 reactions and 8 genes.

- beta-D-fructose 1,6-bisphosphate <-> glycerone phosphate + D-glyceraldehyde 3-phosphate in the system. fructose-bisphosphate aldolase;fructose-1,6-bisphosphate aldolase;D-fructose-1,6-bisphosphate D-glyceraldehyde-3-phosphate-lyase (glycerone-phosphate-forming);fructose bisphosphate aldolase;D-fructose 1,6-bisphosphate aldolase (EC 4.1.2.13), encoded by fba [WP_044928403.1].
- D-glyceraldehyde 3-phosphate <-> glycerone phosphate in the system. triose phosphate isomerase;D-glyceraldehyde-3-phosphate aldose-ketose-isomerase;triosephosphate isomerase;triose-phosphate isomerase (EC 5.3.1.1), encoded by tpiA [WP_007886417.1].
- D-glyceraldehyde 3-phosphate + NAD+ + phosphate <-> 3-phospho-D-glyceroyl-phosphate + NADH + H+ in the system. glyceraldehyde-3-phosphate dehydrogenase;NAD-dependent glyceraldehyde-3-phosphate dehydrogenase;NAD+-dependent glyceraldehyde-3-phosphate dehydrogenase;glyceraldehyde 3-phosphate dehydrogenase (EC 1.2.1.12), encoded by gap [WP_007886419.1].
- ATP + 3-phospho-D-glycerate <-> ADP + 3-phospho-D-glyceroyl-phosphate in the system. phosphoglycerate kinase;3-phosphoglycerate kinase (EC 2.7.2.3), encoded by LK408_RS01290 [WP_007886418.1].
- 2-phospho-D-glycerate <-> phosphoenolpyruvate + H2O in the system. enolase;phosphoglycerate enolase;phosphopyruvate hydratase (EC 4.2.1.11), encoded by eno [WP_007883347.1].
- ATP + hydrogencarbonate + pyruvate -> ADP + oxaloacetate + H+ + phosphate in the system. pyruvate carboxylase (EC 6.4.1.1), encoded by LK408_RS18415 [WP_007882851.1].
- D-glucose-6-phosphate <-> beta-D-fructofuranose 6-phosphate in the system. phosphohexose isomerase;phosphoglucose isomerase;glucose-6-phosphate isomerase;Glucose-6-phosphate isomerase;glucose 6-phosphate isomerase (EC 5.3.1.9), encoded by LK408_RS14155 [WP_007887238.1] or LK408_RS06155 [WP_044926920.1].

Genes: gap, fba, eno, tpiA, LK408_RS18415, LK408_RS01290, LK408_RS14155, LK408_RS06155